iVcul (maureencarey/paradigm): Glycerolipid metabolism
Organism: an organism or community that the file does not name
72 reactions.
The model file names no subsystems; reactions are grouped by the subsystem or pathway that their identifiers have in BiGG, VMH, KEGG or MetaCyc, so a group may be only a fragment of its pathway.

reaction | equation | compartment | EC | gene rule | PMID
Alcohol dehydrogenase  glycerol  NADP | D-Glyceraldehyde + H+ + NADPH → Glycerol + NADP+ | cytoplasm | 1.1.1.2, 1.1.1.21, 1.1.1.72, 1.1.1.372 | - | -
Long-chain acyl-CoA synthetase (18:1(11Z)) | ATP + CoA + Octadecenoate (n-C18:1) → AMP + (11Z)-octadecenoyl-coa + Diphosphate | cytoplasm | - | - | -
Glycerol-3-phosphate: acyl-coa acyltransferase (18:1(11Z)) | Glycerol 3-phosphate + (11Z)-octadecenoyl-coa → 1-octadec-11-enoyl-sn-glycerol 3-phosphate + CoA | cytoplasm | - | - | -
Phospholipid: diacylglycerol acyltransferase (18:1(9Z)) | 1,2-Diacyl-sn-glycerol (1-hexadecanoyl,2-(11Z)-octadecenoyl, 16:0/18:1(11Z)) + 1-octadecanoyl,2-(9Z)-octadecenoyl-sn-glycerol 3-phosphate → 1-octadecanoyl-sn-glycerol 3-phosphate + Triacylglycerol (16:0/18:1(11Z)/18:1(9Z)) | cytoplasm | - | - | -
Phospholipid: diacylglycerol acyltransferase (18:1(9Z)) | 1,2-Diacyl-sn-glycerol (1-hexadecanoyl,2-(11Z)-octadecenoyl, 16:0/18:1(11Z)) + 1,2-di-(9Z)-octadecenoyl-sn-glycerol 3-phosphate → 1-octadec-9-enoyl-sn-glycerol 3-phosphate + Triacylglycerol (16:0/18:1(11Z)/18:1(9Z)) | cytoplasm | - | - | -
Phospholipid: diacylglycerol acyltransferase (16:0) | 1,2-Diacyl-sn-glycerol (1-hexadecanoyl,2-(9Z)-octadecenoyl, 16:0/18:1(9Z)) + 1-(11Z)-octadecenoyl,2-hexadecanoyl-sn-glycerol 3-phosphate → 1-octadec-11-enoyl-sn-glycerol 3-phosphate + Triacylglycerol (16:0/18:1(9Z)/16:0) | cytoplasm | - | - | -
Phospholipid: diacylglycerol acyltransferase (18:1(11Z)) | 1,2-Diacyl-sn-glycerol (1-hexadecanoyl,2-(9Z)-octadecenoyl, 16:0/18:1(9Z)) + 1-hexadecanoyl,2-(11Z)-octadecenoyl-sn-glycerol 3-phosphate → 1-hexadecanoyl-sn-glycerol 3-phosphate + Triacylglycerol (16:0/18:1(9Z)/18:1(11Z)) | cytoplasm | - | - | -
Phospholipid: diacylglycerol acyltransferase (18:1(9Z)) | 1,2-Diacyl-sn-glycerol (1-hexadecanoyl,2-(9Z)-octadecenoyl, 16:0/18:1(9Z)) + 1-(11Z)-octadecenoyl,2-(9Z)-octadecenoyl-sn-glycerol 3-phosphate → 1-octadec-11-enoyl-sn-glycerol 3-phosphate + Triacylglycerol (16:0/18:1(9Z)/18:1(9Z)) | cytoplasm | - | - | -
Phospholipid: diacylglycerol acyltransferase (18:1(9Z)) | 1,2-Diacyl-sn-glycerol (1-hexadecanoyl,2-(9Z)-octadecenoyl, 16:0/18:1(9Z)) + 1,2-di-(9Z)-octadecenoyl-sn-glycerol 3-phosphate → 1-octadec-9-enoyl-sn-glycerol 3-phosphate + Triacylglycerol (16:0/18:1(9Z)/18:1(9Z)) | cytoplasm | - | - | -
Phospholipid: diacylglycerol acyltransferase (16:0) | 1,2-Diacyl-sn-glycerol (1-(11Z)-octadecenoyl,2-(9Z)-octadecenoyl, 18:1(11Z)/18:1(9Z)) + 1-(11Z)-octadecenoyl,2-hexadecanoyl-sn-glycerol 3-phosphate → 1-octadec-11-enoyl-sn-glycerol 3-phosphate + Triacylglycerol (18:1(11Z)/18:1(9Z)/16:0) | cytoplasm | - | - | -
Phospholipid: diacylglycerol acyltransferase (16:0) | 1,2-Diacyl-sn-glycerol (1-(11Z)-octadecenoyl,2-(9Z)-octadecenoyl, 18:1(11Z)/18:1(9Z)) + 1-(9Z)-octadecenoyl,2-hexadecanoyl-sn-glycerol 3-phosphate → 1-octadec-9-enoyl-sn-glycerol 3-phosphate + Triacylglycerol (18:1(11Z)/18:1(9Z)/16:0) | cytoplasm | - | - | -
Phospholipid: diacylglycerol acyltransferase (18:1(11Z)) | 1,2-Diacyl-sn-glycerol (1-(11Z)-octadecenoyl,2-(9Z)-octadecenoyl, 18:1(11Z)/18:1(9Z)) + 1-hexadecanoyl,2-(11Z)-octadecenoyl-sn-glycerol 3-phosphate → 1-hexadecanoyl-sn-glycerol 3-phosphate + Triacylglycerol (18:1(11Z)/18:1(9Z)/18:1(11Z)) | cytoplasm | - | - | -
Phospholipid: diacylglycerol acyltransferase (16:0) | 1,2-Diacyl-sn-glycerol (1-(9Z)-octadecenoyl,2-(11Z)-octadecenoyl, 18:1(9Z)/18:1(11Z)) + 1-(11Z)-octadecenoyl,2-hexadecanoyl-sn-glycerol 3-phosphate → 1-octadec-11-enoyl-sn-glycerol 3-phosphate + Triacylglycerol (18:1(9Z)/18:1(11Z)/16:0) | cytoplasm | - | - | -
Phospholipid: diacylglycerol acyltransferase (18:1(9Z)) | 1,2-Diacyl-sn-glycerol (1-(9Z)-octadecenoyl,2-(11Z)-octadecenoyl, 18:1(9Z)/18:1(11Z)) + 1-hexadecanoyl,2-(9Z)-octadecenoyl-sn-glycerol 3-phosphate → 1-hexadecanoyl-sn-glycerol 3-phosphate + Triacylglycerol (18:1(9Z)/18:1(11Z)/18:1(9Z)) | cytoplasm | - | - | -
Phospholipid: diacylglycerol acyltransferase (18:1(9Z)) | 1,2-Diacyl-sn-glycerol (1-(9Z)-octadecenoyl,2-(11Z)-octadecenoyl, 18:1(9Z)/18:1(11Z)) + 1,2-di-(9Z)-octadecenoyl-sn-glycerol 3-phosphate → 1-octadec-9-enoyl-sn-glycerol 3-phosphate + Triacylglycerol (18:1(9Z)/18:1(11Z)/18:1(9Z)) | cytoplasm | - | - | -
Phospholipid: diacylglycerol acyltransferase (18:1(11Z)) | 1,2-Diacyl-sn-glycerol (1,2-di-(9Z)-octadecenoyl, 18:1(9Z)/18:1(9Z)) + 1-hexadecanoyl,2-(11Z)-octadecenoyl-sn-glycerol 3-phosphate → 1-hexadecanoyl-sn-glycerol 3-phosphate + Triacylglycerol (18:1(9Z)/18:1(9Z)/18:1(11Z)) | cytoplasm | - | - | -
Phospholipid: diacylglycerol acyltransferase (18:1(11Z)) | 1,2-Diacyl-sn-glycerol (1,2-di-(9Z)-octadecenoyl, 18:1(9Z)/18:1(9Z)) + 1-(11Z)-octadecenoyl,2-(11Z)-octadecenoyl-sn-glycerol 3-phosphate → 1-octadec-11-enoyl-sn-glycerol 3-phosphate + Triacylglycerol (18:1(9Z)/18:1(9Z)/18:1(11Z)) | cytoplasm | - | - | -
Phospholipid: diacylglycerol acyltransferase (18:1(11Z)) | 1,2-Diacyl-sn-glycerol (1,2-di-(9Z)-octadecenoyl, 18:1(9Z)/18:1(9Z)) + 1-(9Z)-octadecenoyl,2-(11Z)-octadecenoyl-sn-glycerol 3-phosphate → 1-octadec-9-enoyl-sn-glycerol 3-phosphate + Triacylglycerol (18:1(9Z)/18:1(9Z)/18:1(11Z)) | cytoplasm | - | - | -
Glycerol-3-phosphate: acyl-coa acyltransferase (16:0) | Glycerol 3-phosphate + Palmitoyl-CoA (n-C16:0CoA) → 1-hexadecanoyl-sn-glycerol 3-phosphate + CoA | cytoplasm | 2.3.1.15 | - | -
Phospholipid: diacylglycerol acyltransferase (16:0) | 1,2-Diacyl-sn-glycerol (1-hexadecanoyl,2-(11Z)-octadecenoyl, 16:0/18:1(11Z)) + 1-(11Z)-octadecenoyl,2-hexadecanoyl-sn-glycerol 3-phosphate → 1-octadec-11-enoyl-sn-glycerol 3-phosphate + Triacylglycerol (16:0/18:1(11Z)/16:0) | cytoplasm | - | - | -
Phospholipid: diacylglycerol acyltransferase (16:0) | 1,2-Diacyl-sn-glycerol (1-hexadecanoyl,2-(11Z)-octadecenoyl, 16:0/18:1(11Z)) + 1-(9Z)-octadecenoyl,2-hexadecanoyl-sn-glycerol 3-phosphate → 1-octadec-9-enoyl-sn-glycerol 3-phosphate + Triacylglycerol (16:0/18:1(11Z)/16:0) | cytoplasm | - | - | -
Phospholipid: diacylglycerol acyltransferase (18:1(11Z)) | 1,2-Diacyl-sn-glycerol (1-hexadecanoyl,2-(9Z)-octadecenoyl, 16:0/18:1(9Z)) + 1-(11Z)-octadecenoyl,2-(11Z)-octadecenoyl-sn-glycerol 3-phosphate → 1-octadec-11-enoyl-sn-glycerol 3-phosphate + Triacylglycerol (16:0/18:1(9Z)/18:1(11Z)) | cytoplasm | - | - | -
Phospholipid: diacylglycerol acyltransferase (18:1(11Z)) | 1,2-Diacyl-sn-glycerol (1-hexadecanoyl,2-(9Z)-octadecenoyl, 16:0/18:1(9Z)) + 1-(9Z)-octadecenoyl,2-(11Z)-octadecenoyl-sn-glycerol 3-phosphate → 1-octadec-9-enoyl-sn-glycerol 3-phosphate + Triacylglycerol (16:0/18:1(9Z)/18:1(11Z)) | cytoplasm | - | - | -
Phospholipid: diacylglycerol acyltransferase (18:1(11Z)) | 1,2-Diacyl-sn-glycerol (1-octadecanoyl,2-(9Z)-octadecenoyl, 18:0/18:1(9Z)) + 1-hexadecanoyl,2-(11Z)-octadecenoyl-sn-glycerol 3-phosphate → 1-hexadecanoyl-sn-glycerol 3-phosphate + Triacylglycerol (18:0/18:1(9Z)/18:1(11Z)) | cytoplasm | - | - | -
Phospholipid: diacylglycerol acyltransferase (18:1(9Z)) | 1,2-Diacyl-sn-glycerol (1-octadecanoyl,2-(9Z)-octadecenoyl, 18:0/18:1(9Z)) + 1-(11Z)-octadecenoyl,2-(9Z)-octadecenoyl-sn-glycerol 3-phosphate → 1-octadec-11-enoyl-sn-glycerol 3-phosphate + Triacylglycerol (18:0/18:1(9Z)/18:1(9Z)) | cytoplasm | - | - | -
Phospholipid: diacylglycerol acyltransferase (16:0) | 1,2-Diacyl-sn-glycerol (1,2-di-(11Z)-octadecenoyl, 18:1(11Z)/18:1(11Z)) + 1-(11Z)-octadecenoyl,2-hexadecanoyl-sn-glycerol 3-phosphate → 1-octadec-11-enoyl-sn-glycerol 3-phosphate + Triacylglycerol (18:1(11Z)/18:1(11Z)/16:0) | cytoplasm | - | - | -
Phospholipid: diacylglycerol acyltransferase (18:1(11Z)) | 1,2-Diacyl-sn-glycerol (1,2-di-(11Z)-octadecenoyl, 18:1(11Z)/18:1(11Z)) + 1-(11Z)-octadecenoyl,2-(11Z)-octadecenoyl-sn-glycerol 3-phosphate → 1-octadec-11-enoyl-sn-glycerol 3-phosphate + Triacylglycerol (18:1(11Z)/18:1(11Z)/18:1(11Z)) | cytoplasm | - | - | -
Phospholipid: diacylglycerol acyltransferase (18:1(9Z)) | 1,2-Diacyl-sn-glycerol (1,2-di-(11Z)-octadecenoyl, 18:1(11Z)/18:1(11Z)) + 1,2-di-(9Z)-octadecenoyl-sn-glycerol 3-phosphate → 1-octadec-9-enoyl-sn-glycerol 3-phosphate + Triacylglycerol (18:1(11Z)/18:1(11Z)/18:1(9Z)) | cytoplasm | - | - | -
Phospholipid: diacylglycerol acyltransferase (18:1(9Z)) | 1,2-Diacyl-sn-glycerol (1-(11Z)-octadecenoyl,2-(9Z)-octadecenoyl, 18:1(11Z)/18:1(9Z)) + 1-hexadecanoyl,2-(9Z)-octadecenoyl-sn-glycerol 3-phosphate → 1-hexadecanoyl-sn-glycerol 3-phosphate + Triacylglycerol (18:1(11Z)/18:1(9Z)/18:1(9Z)) | cytoplasm | - | - | -
Phospholipid: diacylglycerol acyltransferase (18:1(9Z)) | 1,2-Diacyl-sn-glycerol (1-(11Z)-octadecenoyl,2-(9Z)-octadecenoyl, 18:1(11Z)/18:1(9Z)) + 1-(11Z)-octadecenoyl,2-(9Z)-octadecenoyl-sn-glycerol 3-phosphate → 1-octadec-11-enoyl-sn-glycerol 3-phosphate + Triacylglycerol (18:1(11Z)/18:1(9Z)/18:1(9Z)) | cytoplasm | - | - | -
Phospholipid: diacylglycerol acyltransferase (18:1(9Z)) | 1,2-Diacyl-sn-glycerol (1-(11Z)-octadecenoyl,2-(9Z)-octadecenoyl, 18:1(11Z)/18:1(9Z)) + 1,2-di-(9Z)-octadecenoyl-sn-glycerol 3-phosphate → 1-octadec-9-enoyl-sn-glycerol 3-phosphate + Triacylglycerol (18:1(11Z)/18:1(9Z)/18:1(9Z)) | cytoplasm | - | - | -
Phospholipid: diacylglycerol acyltransferase (18:1(9Z)) | 1,2-Diacyl-sn-glycerol (1-(9Z)-octadecenoyl,2-(11Z)-octadecenoyl, 18:1(9Z)/18:1(11Z)) + 1-octadecanoyl,2-(9Z)-octadecenoyl-sn-glycerol 3-phosphate → 1-octadecanoyl-sn-glycerol 3-phosphate + Triacylglycerol (18:1(9Z)/18:1(11Z)/18:1(9Z)) | cytoplasm | - | - | -
Phospholipid: diacylglycerol acyltransferase (16:0) | 1,2-Diacyl-sn-glycerol (1,2-di-(9Z)-octadecenoyl, 18:1(9Z)/18:1(9Z)) + 1-(11Z)-octadecenoyl,2-hexadecanoyl-sn-glycerol 3-phosphate → 1-octadec-11-enoyl-sn-glycerol 3-phosphate + Triacylglycerol (18:1(9Z)/18:1(9Z)/16:0) | cytoplasm | - | - | -
Phospholipid: diacylglycerol acyltransferase (18:1(9Z)) | 1,2-Diacyl-sn-glycerol (1,2-di-(9Z)-octadecenoyl, 18:1(9Z)/18:1(9Z)) + 1-hexadecanoyl,2-(9Z)-octadecenoyl-sn-glycerol 3-phosphate → 1-hexadecanoyl-sn-glycerol 3-phosphate + Triacylglycerol (18:1(9Z)/18:1(9Z)/18:1(9Z)) | cytoplasm | - | - | -
Phospholipid: diacylglycerol acyltransferase (18:1(9Z)) | 1,2-Diacyl-sn-glycerol (1,2-di-(9Z)-octadecenoyl, 18:1(9Z)/18:1(9Z)) + 1-octadecanoyl,2-(9Z)-octadecenoyl-sn-glycerol 3-phosphate → 1-octadecanoyl-sn-glycerol 3-phosphate + Triacylglycerol (18:1(9Z)/18:1(9Z)/18:1(9Z)) | cytoplasm | - | - | -
Phospholipid: diacylglycerol acyltransferase (18:1(9Z)) | 1,2-Diacyl-sn-glycerol (1,2-di-(9Z)-octadecenoyl, 18:1(9Z)/18:1(9Z)) + 1-(11Z)-octadecenoyl,2-(9Z)-octadecenoyl-sn-glycerol 3-phosphate → 1-octadec-11-enoyl-sn-glycerol 3-phosphate + Triacylglycerol (18:1(9Z)/18:1(9Z)/18:1(9Z)) | cytoplasm | - | - | -
Phospholipid: diacylglycerol acyltransferase (18:1(9Z)) | 1,2-Diacyl-sn-glycerol (1,2-di-(9Z)-octadecenoyl, 18:1(9Z)/18:1(9Z)) + 1,2-di-(9Z)-octadecenoyl-sn-glycerol 3-phosphate → 1-octadec-9-enoyl-sn-glycerol 3-phosphate + Triacylglycerol (18:1(9Z)/18:1(9Z)/18:1(9Z)) | cytoplasm | - | - | -
Phosphatidylcholine diacylglycerol acyltransferase | 1 2 Diacylglycerol yeast specific + Phosphatidylcholine yeast specific → 1 Acyl sn glycerol 3 phosphocholine yeast specific + Triglyceride yeast specific | cytoplasm | - | - | -
Long-chain acyl-CoA synthetase (18:1(9Z)) | ATP + CoA + Octadecenoate (18:1(9Z)) → AMP + (9Z)-octadecenoyl-coa + Diphosphate | cytoplasm | - | - | -
Glycerol-3-phosphate: acyl-coa acyltransferase (18:1(9Z)) | Glycerol 3-phosphate + (9Z)-octadecenoyl-coa → 1-octadec-9-enoyl-sn-glycerol 3-phosphate + CoA | cytoplasm | - | - | -
Phospholipid: diacylglycerol acyltransferase (18:1(11Z)) | 1,2-Diacyl-sn-glycerol (1-hexadecanoyl,2-(11Z)-octadecenoyl, 16:0/18:1(11Z)) + 1-hexadecanoyl,2-(11Z)-octadecenoyl-sn-glycerol 3-phosphate → 1-hexadecanoyl-sn-glycerol 3-phosphate + Triacylglycerol (16:0/18:1(11Z)/18:1(11Z)) | cytoplasm | - | - | -
Phospholipid: diacylglycerol acyltransferase (18:1(11Z)) | 1,2-Diacyl-sn-glycerol (1-hexadecanoyl,2-(11Z)-octadecenoyl, 16:0/18:1(11Z)) + 1-(11Z)-octadecenoyl,2-(11Z)-octadecenoyl-sn-glycerol 3-phosphate → 1-octadec-11-enoyl-sn-glycerol 3-phosphate + Triacylglycerol (16:0/18:1(11Z)/18:1(11Z)) | cytoplasm | - | - | -
Phospholipid: diacylglycerol acyltransferase (18:1(9Z)) | 1,2-Diacyl-sn-glycerol (1-hexadecanoyl,2-(11Z)-octadecenoyl, 16:0/18:1(11Z)) + 1-(11Z)-octadecenoyl,2-(9Z)-octadecenoyl-sn-glycerol 3-phosphate → 1-octadec-11-enoyl-sn-glycerol 3-phosphate + Triacylglycerol (16:0/18:1(11Z)/18:1(9Z)) | cytoplasm | - | - | -
Phospholipid: diacylglycerol acyltransferase (18:1(9Z)) | 1,2-Diacyl-sn-glycerol (1-octadecanoyl,2-(9Z)-octadecenoyl, 18:0/18:1(9Z)) + 1-octadecanoyl,2-(9Z)-octadecenoyl-sn-glycerol 3-phosphate → 1-octadecanoyl-sn-glycerol 3-phosphate + Triacylglycerol (18:0/18:1(9Z)/18:1(9Z)) | cytoplasm | - | - | -
Phospholipid: diacylglycerol acyltransferase (18:1(9Z)) | 1,2-Diacyl-sn-glycerol (1,2-di-(11Z)-octadecenoyl, 18:1(11Z)/18:1(11Z)) + 1-(11Z)-octadecenoyl,2-(9Z)-octadecenoyl-sn-glycerol 3-phosphate → 1-octadec-11-enoyl-sn-glycerol 3-phosphate + Triacylglycerol (18:1(11Z)/18:1(11Z)/18:1(9Z)) | cytoplasm | - | - | -
Phospholipid: diacylglycerol acyltransferase (18:1(11Z)) | 1,2-Diacyl-sn-glycerol (1-(11Z)-octadecenoyl,2-(9Z)-octadecenoyl, 18:1(11Z)/18:1(9Z)) + 1-(11Z)-octadecenoyl,2-(11Z)-octadecenoyl-sn-glycerol 3-phosphate → 1-octadec-11-enoyl-sn-glycerol 3-phosphate + Triacylglycerol (18:1(11Z)/18:1(9Z)/18:1(11Z)) | cytoplasm | - | - | -
Phospholipid: diacylglycerol acyltransferase (18:1(11Z)) | 1,2-Diacyl-sn-glycerol (1-(11Z)-octadecenoyl,2-(9Z)-octadecenoyl, 18:1(11Z)/18:1(9Z)) + 1-(9Z)-octadecenoyl,2-(11Z)-octadecenoyl-sn-glycerol 3-phosphate → 1-octadec-9-enoyl-sn-glycerol 3-phosphate + Triacylglycerol (18:1(11Z)/18:1(9Z)/18:1(11Z)) | cytoplasm | - | - | -
Phospholipid: diacylglycerol acyltransferase (16:0) | 1,2-Diacyl-sn-glycerol (1-(9Z)-octadecenoyl,2-(11Z)-octadecenoyl, 18:1(9Z)/18:1(11Z)) + 1-(9Z)-octadecenoyl,2-hexadecanoyl-sn-glycerol 3-phosphate → 1-octadec-9-enoyl-sn-glycerol 3-phosphate + Triacylglycerol (18:1(9Z)/18:1(11Z)/16:0) | cytoplasm | - | - | -
Phospholipid: diacylglycerol acyltransferase (18:1(11Z)) | 1,2-Diacyl-sn-glycerol (1-(9Z)-octadecenoyl,2-(11Z)-octadecenoyl, 18:1(9Z)/18:1(11Z)) + 1-hexadecanoyl,2-(11Z)-octadecenoyl-sn-glycerol 3-phosphate → 1-hexadecanoyl-sn-glycerol 3-phosphate + Triacylglycerol (18:1(9Z)/18:1(11Z)/18:1(11Z)) | cytoplasm | - | - | -
Phospholipid: diacylglycerol acyltransferase (18:1(11Z)) | 1,2-Diacyl-sn-glycerol (1-(9Z)-octadecenoyl,2-(11Z)-octadecenoyl, 18:1(9Z)/18:1(11Z)) + 1-(9Z)-octadecenoyl,2-(11Z)-octadecenoyl-sn-glycerol 3-phosphate → 1-octadec-9-enoyl-sn-glycerol 3-phosphate + Triacylglycerol (18:1(9Z)/18:1(11Z)/18:1(11Z)) | cytoplasm | - | - | -
Phospholipid: diacylglycerol acyltransferase (18:1(9Z)) | 1,2-Diacyl-sn-glycerol (1-(9Z)-octadecenoyl,2-(11Z)-octadecenoyl, 18:1(9Z)/18:1(11Z)) + 1-(11Z)-octadecenoyl,2-(9Z)-octadecenoyl-sn-glycerol 3-phosphate → 1-octadec-11-enoyl-sn-glycerol 3-phosphate + Triacylglycerol (18:1(9Z)/18:1(11Z)/18:1(9Z)) | cytoplasm | - | - | -
Long-chain acyl-CoA synthetase (18:0) | ATP + CoA + Octadecanoate (n-C18:0) → AMP + Octadecanoyl-coa + Diphosphate | cytoplasm | - | - | -
Glycerol-3-phosphate: acyl-coa acyltransferase (18:0) | Glycerol 3-phosphate + Octadecanoyl-coa → 1-octadecanoyl-sn-glycerol 3-phosphate + CoA | cytoplasm | - | - | -
Phospholipid: diacylglycerol acyltransferase (18:1(11Z)) | 1,2-Diacyl-sn-glycerol (1-hexadecanoyl,2-(11Z)-octadecenoyl, 16:0/18:1(11Z)) + 1-(9Z)-octadecenoyl,2-(11Z)-octadecenoyl-sn-glycerol 3-phosphate → 1-octadec-9-enoyl-sn-glycerol 3-phosphate + Triacylglycerol (16:0/18:1(11Z)/18:1(11Z)) | cytoplasm | - | - | -
Phospholipid: diacylglycerol acyltransferase (18:1(9Z)) | 1,2-Diacyl-sn-glycerol (1-hexadecanoyl,2-(11Z)-octadecenoyl, 16:0/18:1(11Z)) + 1-hexadecanoyl,2-(9Z)-octadecenoyl-sn-glycerol 3-phosphate → 1-hexadecanoyl-sn-glycerol 3-phosphate + Triacylglycerol (16:0/18:1(11Z)/18:1(9Z)) | cytoplasm | - | - | -
Phospholipid: diacylglycerol acyltransferase (16:0) | 1,2-Diacyl-sn-glycerol (1-hexadecanoyl,2-(9Z)-octadecenoyl, 16:0/18:1(9Z)) + 1-(9Z)-octadecenoyl,2-hexadecanoyl-sn-glycerol 3-phosphate → 1-octadec-9-enoyl-sn-glycerol 3-phosphate + Triacylglycerol (16:0/18:1(9Z)/16:0) | cytoplasm | - | - | -
Phospholipid: diacylglycerol acyltransferase (18:1(9Z)) | 1,2-Diacyl-sn-glycerol (1-hexadecanoyl,2-(9Z)-octadecenoyl, 16:0/18:1(9Z)) + 1-hexadecanoyl,2-(9Z)-octadecenoyl-sn-glycerol 3-phosphate → 1-hexadecanoyl-sn-glycerol 3-phosphate + Triacylglycerol (16:0/18:1(9Z)/18:1(9Z)) | cytoplasm | - | - | -
Phospholipid: diacylglycerol acyltransferase (18:1(9Z)) | 1,2-Diacyl-sn-glycerol (1-hexadecanoyl,2-(9Z)-octadecenoyl, 16:0/18:1(9Z)) + 1-octadecanoyl,2-(9Z)-octadecenoyl-sn-glycerol 3-phosphate → 1-octadecanoyl-sn-glycerol 3-phosphate + Triacylglycerol (16:0/18:1(9Z)/18:1(9Z)) | cytoplasm | - | - | -
Phospholipid: diacylglycerol acyltransferase (16:0) | 1,2-Diacyl-sn-glycerol (1-octadecanoyl,2-(9Z)-octadecenoyl, 18:0/18:1(9Z)) + 1-(11Z)-octadecenoyl,2-hexadecanoyl-sn-glycerol 3-phosphate → 1-octadec-11-enoyl-sn-glycerol 3-phosphate + Triacylglycerol (18:0/18:1(9Z)/16:0) | cytoplasm | - | - | -
Phospholipid: diacylglycerol acyltransferase (16:0) | 1,2-Diacyl-sn-glycerol (1-octadecanoyl,2-(9Z)-octadecenoyl, 18:0/18:1(9Z)) + 1-(9Z)-octadecenoyl,2-hexadecanoyl-sn-glycerol 3-phosphate → 1-octadec-9-enoyl-sn-glycerol 3-phosphate + Triacylglycerol (18:0/18:1(9Z)/16:0) | cytoplasm | - | - | -
Phospholipid: diacylglycerol acyltransferase (18:1(11Z)) | 1,2-Diacyl-sn-glycerol (1-octadecanoyl,2-(9Z)-octadecenoyl, 18:0/18:1(9Z)) + 1-(11Z)-octadecenoyl,2-(11Z)-octadecenoyl-sn-glycerol 3-phosphate → 1-octadec-11-enoyl-sn-glycerol 3-phosphate + Triacylglycerol (18:0/18:1(9Z)/18:1(11Z)) | cytoplasm | - | - | -
Phospholipid: diacylglycerol acyltransferase (18:1(11Z)) | 1,2-Diacyl-sn-glycerol (1-octadecanoyl,2-(9Z)-octadecenoyl, 18:0/18:1(9Z)) + 1-(9Z)-octadecenoyl,2-(11Z)-octadecenoyl-sn-glycerol 3-phosphate → 1-octadec-9-enoyl-sn-glycerol 3-phosphate + Triacylglycerol (18:0/18:1(9Z)/18:1(11Z)) | cytoplasm | - | - | -
Phospholipid: diacylglycerol acyltransferase (18:1(9Z)) | 1,2-Diacyl-sn-glycerol (1-octadecanoyl,2-(9Z)-octadecenoyl, 18:0/18:1(9Z)) + 1-hexadecanoyl,2-(9Z)-octadecenoyl-sn-glycerol 3-phosphate → 1-hexadecanoyl-sn-glycerol 3-phosphate + Triacylglycerol (18:0/18:1(9Z)/18:1(9Z)) | cytoplasm | - | - | -
Phospholipid: diacylglycerol acyltransferase (18:1(9Z)) | 1,2-Diacyl-sn-glycerol (1-octadecanoyl,2-(9Z)-octadecenoyl, 18:0/18:1(9Z)) + 1,2-di-(9Z)-octadecenoyl-sn-glycerol 3-phosphate → 1-octadec-9-enoyl-sn-glycerol 3-phosphate + Triacylglycerol (18:0/18:1(9Z)/18:1(9Z)) | cytoplasm | - | - | -
Phospholipid: diacylglycerol acyltransferase (16:0) | 1,2-Diacyl-sn-glycerol (1,2-di-(11Z)-octadecenoyl, 18:1(11Z)/18:1(11Z)) + 1-(9Z)-octadecenoyl,2-hexadecanoyl-sn-glycerol 3-phosphate → 1-octadec-9-enoyl-sn-glycerol 3-phosphate + Triacylglycerol (18:1(11Z)/18:1(11Z)/16:0) | cytoplasm | - | - | -
Phospholipid: diacylglycerol acyltransferase (18:1(11Z)) | 1,2-Diacyl-sn-glycerol (1,2-di-(11Z)-octadecenoyl, 18:1(11Z)/18:1(11Z)) + 1-hexadecanoyl,2-(11Z)-octadecenoyl-sn-glycerol 3-phosphate → 1-hexadecanoyl-sn-glycerol 3-phosphate + Triacylglycerol (18:1(11Z)/18:1(11Z)/18:1(11Z)) | cytoplasm | - | - | -
Phospholipid: diacylglycerol acyltransferase (18:1(11Z)) | 1,2-Diacyl-sn-glycerol (1,2-di-(11Z)-octadecenoyl, 18:1(11Z)/18:1(11Z)) + 1-(9Z)-octadecenoyl,2-(11Z)-octadecenoyl-sn-glycerol 3-phosphate → 1-octadec-9-enoyl-sn-glycerol 3-phosphate + Triacylglycerol (18:1(11Z)/18:1(11Z)/18:1(11Z)) | cytoplasm | - | - | -
Phospholipid: diacylglycerol acyltransferase (18:1(9Z)) | 1,2-Diacyl-sn-glycerol (1,2-di-(11Z)-octadecenoyl, 18:1(11Z)/18:1(11Z)) + 1-hexadecanoyl,2-(9Z)-octadecenoyl-sn-glycerol 3-phosphate → 1-hexadecanoyl-sn-glycerol 3-phosphate + Triacylglycerol (18:1(11Z)/18:1(11Z)/18:1(9Z)) | cytoplasm | - | - | -
Phospholipid: diacylglycerol acyltransferase (18:1(9Z)) | 1,2-Diacyl-sn-glycerol (1,2-di-(11Z)-octadecenoyl, 18:1(11Z)/18:1(11Z)) + 1-octadecanoyl,2-(9Z)-octadecenoyl-sn-glycerol 3-phosphate → 1-octadecanoyl-sn-glycerol 3-phosphate + Triacylglycerol (18:1(11Z)/18:1(11Z)/18:1(9Z)) | cytoplasm | - | - | -
Phospholipid: diacylglycerol acyltransferase (18:1(9Z)) | 1,2-Diacyl-sn-glycerol (1-(11Z)-octadecenoyl,2-(9Z)-octadecenoyl, 18:1(11Z)/18:1(9Z)) + 1-octadecanoyl,2-(9Z)-octadecenoyl-sn-glycerol 3-phosphate → 1-octadecanoyl-sn-glycerol 3-phosphate + Triacylglycerol (18:1(11Z)/18:1(9Z)/18:1(9Z)) | cytoplasm | - | - | -
Phospholipid: diacylglycerol acyltransferase (18:1(11Z)) | 1,2-Diacyl-sn-glycerol (1-(9Z)-octadecenoyl,2-(11Z)-octadecenoyl, 18:1(9Z)/18:1(11Z)) + 1-(11Z)-octadecenoyl,2-(11Z)-octadecenoyl-sn-glycerol 3-phosphate → 1-octadec-11-enoyl-sn-glycerol 3-phosphate + Triacylglycerol (18:1(9Z)/18:1(11Z)/18:1(11Z)) | cytoplasm | - | - | -
Phospholipid: diacylglycerol acyltransferase (16:0) | 1,2-Diacyl-sn-glycerol (1,2-di-(9Z)-octadecenoyl, 18:1(9Z)/18:1(9Z)) + 1-(9Z)-octadecenoyl,2-hexadecanoyl-sn-glycerol 3-phosphate → 1-octadec-9-enoyl-sn-glycerol 3-phosphate + Triacylglycerol (18:1(9Z)/18:1(9Z)/16:0) | cytoplasm | - | - | -